Pathway: Fatty acid metabolism - Halomonas aestuarii
KEGG pathway hsi01212
Organism: Halomonas aestuarii (Prokaryotes > Bacteria > other Gammaproteobacteria > Halomonas)
Derived from the reference map by orthology, which does not show that the pathway is active here.
Class: Pathway map

## Fatty acid biosynthesis, elongation (module M00083, complete in this genome)
1) Acetyl-[acyl-carrier protein] + Malonyl-[acyl-carrier protein] => Acetoacetyl-[acp]. Acetyl-[acyl-carrier protein] + Malonyl-[acyl-carrier protein] <=> Acetoacetyl-[acp] + CO2 + Acyl-carrier protein (R04355, EC 2.3.1.179, 2.3.1.41). Catalysed by 3-oxoacyl-[acyl-carrier-protein] synthase I: BOX17_09145; 3-oxoacyl-[acyl-carrier-protein] synthase II: BOX17_01535.
2) Acetoacetyl-[acp] => (3R)-3-Hydroxybutanoyl-[acyl-carrier protein]. (3R)-3-Hydroxybutanoyl-[acyl-carrier protein] + NADP+ <=> Acetoacetyl-[acp] + NADPH + H+ (R04533, EC 1.1.1.100). Catalysed by 3-oxoacyl-[acyl-carrier protein] reductase: fabG (BOX17_00550), fabG (BOX17_01545), BOX17_06905.
3) (3R)-3-Hydroxybutanoyl-[acyl-carrier protein] => But-2-enoyl-[acyl-carrier protein]. (3R)-3-Hydroxybutanoyl-[acyl-carrier protein] <=> But-2-enoyl-[acyl-carrier protein] + H2O (R04428, EC 4.2.1.59). Catalysed by 3-hydroxyacyl-[acyl-carrier protein] dehydratase / trans-2-decenoyl-[acyl-carrier protein] isomerase: BOX17_09150; 3-hydroxyacyl-[acyl-carrier-protein] dehydratase: BOX17_09995.
4) But-2-enoyl-[acyl-carrier protein] => Butyryl-[acp]. Butyryl-[acp] + NAD+ <=> But-2-enoyl-[acyl-carrier protein] + NADH + H+ (R04429, EC 1.3.1.9). Catalysed by enoyl-[acyl-carrier protein] reductase / trans-2-enoyl-CoA reductase (NAD+): BOX17_05250.
5) Butyryl-[acp] + Malonyl-[acyl-carrier protein] => 3-Oxohexanoyl-[acp]. Butyryl-[acp] + Malonyl-[acyl-carrier protein] <=> 3-Oxohexanoyl-[acp] + CO2 + Acyl-carrier protein (R04952, EC 2.3.1.179, 2.3.1.41). Catalysed by 3-oxoacyl-[acyl-carrier-protein] synthase I: BOX17_09145; 3-oxoacyl-[acyl-carrier-protein] synthase II: BOX17_01535.
6) 3-Oxohexanoyl-[acp] => (3R)-3-Hydroxyhexanoyl-[acyl-carrier protein]. (3R)-3-Hydroxyhexanoyl-[acyl-carrier protein] + NADP+ <=> 3-Oxohexanoyl-[acp] + NADPH + H+ (R04953, EC 1.1.1.100). Catalysed by 3-oxoacyl-[acyl-carrier protein] reductase: fabG, BOX17_06905.
7) (3R)-3-Hydroxyhexanoyl-[acyl-carrier protein] => trans-Hex-2-enoyl-[acp]. (3R)-3-Hydroxyhexanoyl-[acyl-carrier protein] <=> trans-Hex-2-enoyl-[acp] + H2O (R04954, EC 4.2.1.59). Catalysed by 3-hydroxyacyl-[acyl-carrier protein] dehydratase / trans-2-decenoyl-[acyl-carrier protein] isomerase: BOX17_09150; 3-hydroxyacyl-[acyl-carrier-protein] dehydratase: BOX17_09995.
8) trans-Hex-2-enoyl-[acp] => Hexanoyl-[acp]. Hexanoyl-[acp] + NAD+ <=> trans-Hex-2-enoyl-[acp] + NADH + H+ (R04955, EC 1.3.1.9). Catalysed by enoyl-[acyl-carrier protein] reductase / trans-2-enoyl-CoA reductase (NAD+): BOX17_05250.
9) Hexanoyl-[acp] + Malonyl-[acyl-carrier protein] => 3-Oxooctanoyl-[acp]. Hexanoyl-[acp] + Malonyl-[acyl-carrier protein] <=> 3-Oxooctanoyl-[acp] + CO2 + Acyl-carrier protein (R04957, EC 2.3.1.179, 2.3.1.41). Catalysed by 3-oxoacyl-[acyl-carrier-protein] synthase I: BOX17_09145; 3-oxoacyl-[acyl-carrier-protein] synthase II: BOX17_01535.
10) 3-Oxooctanoyl-[acp] => (3R)-3-Hydroxyoctanoyl-[acyl-carrier protein]. (3R)-3-Hydroxyoctanoyl-[acyl-carrier protein] + NADP+ <=> 3-Oxooctanoyl-[acp] + NADPH + H+ (R04536, EC 1.1.1.100). Catalysed by 3-oxoacyl-[acyl-carrier protein] reductase: fabG, BOX17_06905.
11) (3R)-3-Hydroxyoctanoyl-[acyl-carrier protein] => trans-Oct-2-enoyl-[acp]. (3R)-3-Hydroxyoctanoyl-[acyl-carrier protein] <=> trans-Oct-2-enoyl-[acp] + H2O (R04537, EC 4.2.1.59). Catalysed by 3-hydroxyacyl-[acyl-carrier protein] dehydratase / trans-2-decenoyl-[acyl-carrier protein] isomerase: BOX17_09150; 3-hydroxyacyl-[acyl-carrier-protein] dehydratase: BOX17_09995.
12) trans-Oct-2-enoyl-[acp] => Octanoyl-[acp]. Octanoyl-[acp] + NAD+ <=> trans-Oct-2-enoyl-[acp] + NADH + H+ (R04958, EC 1.3.1.9). Catalysed by enoyl-[acyl-carrier protein] reductase / trans-2-enoyl-CoA reductase (NAD+): BOX17_05250.
13) Octanoyl-[acp] + Malonyl-[acyl-carrier protein] => 3-Oxodecanoyl-[acp]. Octanoyl-[acp] + Malonyl-[acyl-carrier protein] <=> 3-Oxodecanoyl-[acp] + CO2 + Acyl-carrier protein (R04960, EC 2.3.1.179, 2.3.1.41). Catalysed by 3-oxoacyl-[acyl-carrier-protein] synthase I: BOX17_09145; 3-oxoacyl-[acyl-carrier-protein] synthase II: BOX17_01535.
14) 3-Oxodecanoyl-[acp] => (3R)-3-Hydroxydecanoyl-[acyl-carrier protein]. (3R)-3-Hydroxydecanoyl-[acyl-carrier protein] + NADP+ <=> 3-Oxodecanoyl-[acp] + NADPH (R04534, EC 1.1.1.100). Catalysed by 3-oxoacyl-[acyl-carrier protein] reductase: fabG, BOX17_06905.
15) (3R)-3-Hydroxydecanoyl-[acyl-carrier protein] => trans-Dec-2-enoyl-[acp]. (3R)-3-Hydroxydecanoyl-[acyl-carrier protein] <=> trans-Dec-2-enoyl-[acp] + H2O (R04535, EC 4.2.1.59). Catalysed by 3-hydroxyacyl-[acyl-carrier protein] dehydratase / trans-2-decenoyl-[acyl-carrier protein] isomerase: BOX17_09150; 3-hydroxyacyl-[acyl-carrier-protein] dehydratase: BOX17_09995.
16) trans-Dec-2-enoyl-[acp] => Decanoyl-[acp]. Decanoyl-[acp] + NAD+ <=> trans-Dec-2-enoyl-[acp] + NADH + H+ (R04961, EC 1.3.1.9). Catalysed by enoyl-[acyl-carrier protein] reductase / trans-2-enoyl-CoA reductase (NAD+): BOX17_05250.
17) Decanoyl-[acp] + Malonyl-[acyl-carrier protein] => 3-Oxododecanoyl-[acp]. Decanoyl-[acp] + Malonyl-[acyl-carrier protein] <=> 3-Oxododecanoyl-[acp] + CO2 + Acyl-carrier protein (R04963, EC 2.3.1.179, 2.3.1.41). Catalysed by 3-oxoacyl-[acyl-carrier-protein] synthase I: BOX17_09145; 3-oxoacyl-[acyl-carrier-protein] synthase II: BOX17_01535.
18) 3-Oxododecanoyl-[acp] => (3R)-3-Hydroxydodecanoyl-[acyl-carrier protein]. (3R)-3-Hydroxydodecanoyl-[acyl-carrier protein] + NADP+ <=> 3-Oxododecanoyl-[acp] + NADPH + H+ (R04964, EC 1.1.1.100). Catalysed by 3-oxoacyl-[acyl-carrier protein] reductase: fabG, BOX17_06905.
19) (3R)-3-Hydroxydodecanoyl-[acyl-carrier protein] => trans-Dodec-2-enoyl-[acp]. (3R)-3-Hydroxydodecanoyl-[acyl-carrier protein] <=> trans-Dodec-2-enoyl-[acp] + H2O (R04965, EC 4.2.1.59). Catalysed by 3-hydroxyacyl-[acyl-carrier protein] dehydratase / trans-2-decenoyl-[acyl-carrier protein] isomerase: BOX17_09150; 3-hydroxyacyl-[acyl-carrier-protein] dehydratase: BOX17_09995.
20) trans-Dodec-2-enoyl-[acp] => Dodecanoyl-[acyl-carrier protein]. Dodecanoyl-[acyl-carrier protein] + NAD+ <=> trans-Dodec-2-enoyl-[acp] + NADH + H+ (R04724, EC 1.3.1.9). Catalysed by enoyl-[acyl-carrier protein] reductase / trans-2-enoyl-CoA reductase (NAD+): BOX17_05250.
21) Dodecanoyl-[acyl-carrier protein] + Malonyl-[acyl-carrier protein] => 3-Oxotetradecanoyl-[acp]. Dodecanoyl-[acyl-carrier protein] + Malonyl-[acyl-carrier protein] <=> 3-Oxotetradecanoyl-[acp] + CO2 + Acyl-carrier protein (R04726, EC 2.3.1.179, 2.3.1.41). Catalysed by 3-oxoacyl-[acyl-carrier-protein] synthase I: BOX17_09145; 3-oxoacyl-[acyl-carrier-protein] synthase II: BOX17_01535.
22) 3-Oxotetradecanoyl-[acp] => (3R)-3-Hydroxytetradecanoyl-[acyl-carrier protein]. (3R)-3-Hydroxytetradecanoyl-[acyl-carrier protein] + NADP+ <=> 3-Oxotetradecanoyl-[acp] + NADPH + H+ (R04566, EC 1.1.1.100). Catalysed by 3-oxoacyl-[acyl-carrier protein] reductase: fabG, BOX17_06905.
23) (3R)-3-Hydroxytetradecanoyl-[acyl-carrier protein] => trans-Tetradec-2-enoyl-[acp]. (3R)-3-Hydroxytetradecanoyl-[acyl-carrier protein] <=> trans-Tetradec-2-enoyl-[acp] + H2O (R04568, EC 4.2.1.59). Catalysed by 3-hydroxyacyl-[acyl-carrier protein] dehydratase / trans-2-decenoyl-[acyl-carrier protein] isomerase: BOX17_09150; 3-hydroxyacyl-[acyl-carrier-protein] dehydratase: BOX17_09995.
24) trans-Tetradec-2-enoyl-[acp] => Tetradecanoyl-[acp]. Tetradecanoyl-[acp] + NAD+ <=> trans-Tetradec-2-enoyl-[acp] + NADH + H+ (R04966, EC 1.3.1.9). Catalysed by enoyl-[acyl-carrier protein] reductase / trans-2-enoyl-CoA reductase (NAD+): BOX17_05250.
25) Tetradecanoyl-[acp] + Malonyl-[acyl-carrier protein] => 3-Oxohexadecanoyl-[acp]. Tetradecanoyl-[acp] + Malonyl-[acyl-carrier protein] <=> 3-Oxohexadecanoyl-[acp] + CO2 + Acyl-carrier protein (R04968, EC 2.3.1.179, 2.3.1.41). Catalysed by 3-oxoacyl-[acyl-carrier-protein] synthase I: BOX17_09145; 3-oxoacyl-[acyl-carrier-protein] synthase II: BOX17_01535.
26) 3-Oxohexadecanoyl-[acp] => (3R)-3-Hydroxypalmitoyl-[acyl-carrier protein]. (3R)-3-Hydroxypalmitoyl-[acyl-carrier protein] + NADP+ <=> 3-Oxohexadecanoyl-[acp] + NADPH + H+ (R04543, EC 1.1.1.100). Catalysed by 3-oxoacyl-[acyl-carrier protein] reductase: fabG, BOX17_06905.
27) (3R)-3-Hydroxypalmitoyl-[acyl-carrier protein] => trans-Hexadec-2-enoyl-[acp]. (3R)-3-Hydroxypalmitoyl-[acyl-carrier protein] <=> trans-Hexadec-2-enoyl-[acp] + H2O (R04544, EC 4.2.1.59). Catalysed by 3-hydroxyacyl-[acyl-carrier protein] dehydratase / trans-2-decenoyl-[acyl-carrier protein] isomerase: BOX17_09150; 3-hydroxyacyl-[acyl-carrier-protein] dehydratase: BOX17_09995.
28) trans-Hexadec-2-enoyl-[acp] => Hexadecanoyl-[acp]. Hexadecanoyl-[acp] + NAD+ <=> trans-Hexadec-2-enoyl-[acp] + NADH + H+ (R04969, EC 1.3.1.9). Catalysed by enoyl-[acyl-carrier protein] reductase / trans-2-enoyl-CoA reductase (NAD+): BOX17_05250.

## beta-Oxidation (module M00087, complete in this genome)
1) Palmitoyl-CoA => trans-Hexadec-2-enoyl-CoA. Palmitoyl-CoA + FAD <=> trans-Hexadec-2-enoyl-CoA + FADH2 (R01279, EC 1.3.99.-). Catalysed by acyl-CoA dehydrogenase: fadE (BOX17_02275).
2) trans-Hexadec-2-enoyl-CoA <=> (S)-3-Hydroxyhexadecanoyl-CoA. (S)-3-Hydroxyhexadecanoyl-CoA <=> trans-Hexadec-2-enoyl-CoA + H2O (R04738, EC 4.2.1.17). Catalysed by 3-hydroxyacyl-CoA dehydrogenase / enoyl-CoA hydratase / 3-hydroxybutyryl-CoA epimerase / enoyl-CoA isomerase: BOX17_02645.
3) (S)-3-Hydroxyhexadecanoyl-CoA <=> 3-Oxopalmitoyl-CoA. (S)-3-Hydroxyhexadecanoyl-CoA + NAD+ <=> 3-Oxopalmitoyl-CoA + NADH + H+ (R04737, EC 1.1.1.35). Catalysed by 3-hydroxyacyl-CoA dehydrogenase / enoyl-CoA hydratase / 3-hydroxybutyryl-CoA epimerase / enoyl-CoA isomerase: BOX17_02645.
4) 3-Oxopalmitoyl-CoA <=> Tetradecanoyl-CoA + Acetyl-CoA. Tetradecanoyl-CoA + Acetyl-CoA <=> CoA + 3-Oxopalmitoyl-CoA (R03991, EC 2.3.1.16). Catalysed by acetyl-CoA acyltransferase: fadA (BOX17_02640), BOX17_13270.
5) Tetradecanoyl-CoA => trans-Tetradec-2-enoyl-CoA. Tetradecanoyl-CoA + FAD <=> trans-Tetradec-2-enoyl-CoA + FADH2 (R03990, EC 1.3.99.-). Catalysed by acyl-CoA dehydrogenase: fadE.
6) trans-Tetradec-2-enoyl-CoA <=> (S)-3-Hydroxytetradecanoyl-CoA. (S)-3-Hydroxytetradecanoyl-CoA <=> trans-Tetradec-2-enoyl-CoA + H2O (R04740, EC 4.2.1.17). Catalysed by 3-hydroxyacyl-CoA dehydrogenase / enoyl-CoA hydratase / 3-hydroxybutyryl-CoA epimerase / enoyl-CoA isomerase: BOX17_02645.
7) (S)-3-Hydroxytetradecanoyl-CoA <=> 3-Oxotetradecanoyl-CoA. (S)-3-Hydroxytetradecanoyl-CoA + NAD+ <=> 3-Oxotetradecanoyl-CoA + NADH (R04739, EC 1.1.1.35). Catalysed by 3-hydroxyacyl-CoA dehydrogenase / enoyl-CoA hydratase / 3-hydroxybutyryl-CoA epimerase / enoyl-CoA isomerase: BOX17_02645.
8) 3-Oxotetradecanoyl-CoA <=> Lauroyl-CoA + Acetyl-CoA. Lauroyl-CoA + Acetyl-CoA <=> CoA + 3-Oxotetradecanoyl-CoA (R03858, EC 2.3.1.16). Catalysed by acetyl-CoA acyltransferase: fadA, BOX17_13270.
9) Lauroyl-CoA => 2-trans-Dodecenoyl-CoA. Lauroyl-CoA + FAD <=> 2-trans-Dodecenoyl-CoA + FADH2 (R03857, EC 1.3.99.-). Catalysed by acyl-CoA dehydrogenase: fadE.
10) 2-trans-Dodecenoyl-CoA <=> (S)-3-Hydroxydodecanoyl-CoA. (S)-3-Hydroxydodecanoyl-CoA <=> 2-trans-Dodecenoyl-CoA + H2O (R04170, EC 4.2.1.17). Catalysed by 3-hydroxyacyl-CoA dehydrogenase / enoyl-CoA hydratase / 3-hydroxybutyryl-CoA epimerase / enoyl-CoA isomerase: BOX17_02645.
11) (S)-3-Hydroxydodecanoyl-CoA <=> 3-Oxododecanoyl-CoA. (S)-3-Hydroxydodecanoyl-CoA + NAD+ <=> 3-Oxododecanoyl-CoA + NADH + H+ (R04741, EC 1.1.1.35). Catalysed by 3-hydroxyacyl-CoA dehydrogenase / enoyl-CoA hydratase / 3-hydroxybutyryl-CoA epimerase / enoyl-CoA isomerase: BOX17_02645.
12) 3-Oxododecanoyl-CoA <=> Decanoyl-CoA + Acetyl-CoA. Decanoyl-CoA + Acetyl-CoA <=> CoA + 3-Oxododecanoyl-CoA (R04742, EC 2.3.1.16). Catalysed by acetyl-CoA acyltransferase: fadA, BOX17_13270.
13) Decanoyl-CoA => trans-Dec-2-enoyl-CoA. Decanoyl-CoA + FAD <=> trans-Dec-2-enoyl-CoA + FADH2 (R04754, EC 1.3.99.-). Catalysed by acyl-CoA dehydrogenase: fadE.
14) trans-Dec-2-enoyl-CoA <=> (S)-Hydroxydecanoyl-CoA. (S)-Hydroxydecanoyl-CoA <=> trans-Dec-2-enoyl-CoA + H2O (R04744, EC 4.2.1.17). Catalysed by 3-hydroxyacyl-CoA dehydrogenase / enoyl-CoA hydratase / 3-hydroxybutyryl-CoA epimerase / enoyl-CoA isomerase: BOX17_02645.
15) (S)-Hydroxydecanoyl-CoA <=> 3-Oxodecanoyl-CoA. Reaction R04743. No gene is listed for this step.
16) 3-Oxodecanoyl-CoA <=> Octanoyl-CoA + Acetyl-CoA. Octanoyl-CoA + Acetyl-CoA <=> CoA + 3-Oxodecanoyl-CoA (R03778, EC 2.3.1.16). Catalysed by acetyl-CoA acyltransferase: fadA, BOX17_13270.
17) Octanoyl-CoA => trans-Oct-2-enoyl-CoA. Octanoyl-CoA + FAD <=> trans-Oct-2-enoyl-CoA + FADH2 (R03777, EC 1.3.99.-). Catalysed by acyl-CoA dehydrogenase: fadE.
18) trans-Oct-2-enoyl-CoA <=> (S)-3-Hydroxyoctanoyl-CoA. (S)-3-Hydroxyoctanoyl-CoA <=> trans-Oct-2-enoyl-CoA + H2O (R04746, EC 4.2.1.17). Catalysed by 3-hydroxyacyl-CoA dehydrogenase / enoyl-CoA hydratase / 3-hydroxybutyryl-CoA epimerase / enoyl-CoA isomerase: BOX17_02645.
19) (S)-3-Hydroxyoctanoyl-CoA <=> 3-Oxooctanoyl-CoA. (S)-3-Hydroxyoctanoyl-CoA + NAD+ <=> 3-Oxooctanoyl-CoA + NADH + H+ (R04745, EC 1.1.1.35). Catalysed by 3-hydroxyacyl-CoA dehydrogenase / enoyl-CoA hydratase / 3-hydroxybutyryl-CoA epimerase / enoyl-CoA isomerase: BOX17_02645.
20) 3-Oxooctanoyl-CoA <=> Hexanoyl-CoA + Acetyl-CoA. Hexanoyl-CoA + Acetyl-CoA <=> CoA + 3-Oxooctanoyl-CoA (R04747, EC 2.3.1.16). Catalysed by acetyl-CoA acyltransferase: fadA, BOX17_13270.
21) Hexanoyl-CoA => trans-Hex-2-enoyl-CoA. Hexanoyl-CoA + FAD <=> trans-Hex-2-enoyl-CoA + FADH2 (R04751, EC 1.3.99.-). Catalysed by acyl-CoA dehydrogenase: fadE.
22) trans-Hex-2-enoyl-CoA <=> (S)-Hydroxyhexanoyl-CoA. (S)-Hydroxyhexanoyl-CoA <=> trans-Hex-2-enoyl-CoA + H2O (R04749, EC 4.2.1.17). Catalysed by 3-hydroxyacyl-CoA dehydrogenase / enoyl-CoA hydratase / 3-hydroxybutyryl-CoA epimerase / enoyl-CoA isomerase: BOX17_02645.
23) (S)-Hydroxyhexanoyl-CoA <=> 3-Oxohexanoyl-CoA. (S)-Hydroxyhexanoyl-CoA + NAD+ <=> 3-Oxohexanoyl-CoA + NADH + H+ (R04748, EC 1.1.1.35). Catalysed by 3-hydroxyacyl-CoA dehydrogenase / enoyl-CoA hydratase / 3-hydroxybutyryl-CoA epimerase / enoyl-CoA isomerase: BOX17_02645.
24) 3-Oxohexanoyl-CoA <=> Butanoyl-CoA + Acetyl-CoA. Acetyl-CoA + Butanoyl-CoA <=> CoA + 3-Oxohexanoyl-CoA (R01177, EC 2.3.1.16, 2.3.1.9). Catalysed by acetyl-CoA C-acetyltransferase: BOX17_08680, BOX17_13470, BOX17_13505; acetyl-CoA acyltransferase: fadA, BOX17_13270.
25) Butanoyl-CoA <=> Crotonoyl-CoA. Butanoyl-CoA + FAD <=> FADH2 + Crotonoyl-CoA (R01175, EC 1.3.99.-). Catalysed by acyl-CoA dehydrogenase: fadE.
26) Crotonoyl-CoA <=> (S)-3-Hydroxybutanoyl-CoA. (S)-3-Hydroxybutanoyl-CoA <=> Crotonoyl-CoA + H2O (R03026, EC 4.2.1.17). Catalysed by 3-hydroxyacyl-CoA dehydrogenase / enoyl-CoA hydratase / 3-hydroxybutyryl-CoA epimerase / enoyl-CoA isomerase: BOX17_02645.
27) (S)-3-Hydroxybutanoyl-CoA <=> Acetoacetyl-CoA. (S)-3-Hydroxybutanoyl-CoA + NAD+ <=> Acetoacetyl-CoA + NADH + H+ (R01975, EC 1.1.1.35). Catalysed by 3-hydroxyacyl-CoA dehydrogenase / enoyl-CoA hydratase / 3-hydroxybutyryl-CoA epimerase / enoyl-CoA isomerase: BOX17_02645.
28) Acetoacetyl-CoA <=> Acetyl-CoA. 2 Acetyl-CoA <=> CoA + Acetoacetyl-CoA (R00238, EC 2.3.1.16, 2.3.1.9). Catalysed by acetyl-CoA C-acetyltransferase: BOX17_08680, BOX17_13470, BOX17_13505; acetyl-CoA acyltransferase: fadA, BOX17_13270.

## Fatty acid biosynthesis, initiation (module M00082, partly present)
1) Acetyl-CoA => Malonyl-CoA. ATP + Acetyl-CoA + HCO3- <=> ADP + Orthophosphate + Malonyl-CoA (R00742, EC 6.4.1.2). Catalysed by acetyl-CoA carboxylase, biotin carboxylase subunit: BOX17_13770; acetyl-CoA carboxylase carboxyl transferase subunit beta: BOX17_14090; acetyl-CoA carboxylase biotin carboxyl carrier protein: BOX17_13775.
2) Malonyl-CoA => Malonyl-[acyl-carrier protein]. Malonyl-CoA + Acyl-carrier protein <=> CoA + Malonyl-[acyl-carrier protein] (R01626, EC 2.3.1.39). Catalysed by [acyl-carrier-protein] S-malonyltransferase: BOX17_01550.
3) From the substrate of step 1: Acetyl-CoA => Acetyl-[acyl-carrier protein]. Reaction R01624. No gene is listed for this step.
4) Acetyl-[acyl-carrier protein] + Malonyl-[acyl-carrier protein] => Acetoacetyl-[acp]. Reaction R04355 (BOX17_09145, BOX17_01535), as in step 1 of module M00083.
* Alternative to steps 3-4: Acetyl-CoA + Malonyl-[acyl-carrier protein] => Acetoacetyl-[acp]. Acetyl-CoA + Malonyl-[acyl-carrier protein] <=> Acetoacetyl-[acp] + CoA + CO2 (R10707, EC 2.3.1.180). Catalysed by acetoacetyl-[acyl-carrier protein] synthase: BOX17_06045.

## Further reactions
* Hexadecanoic acid => Palmitoyl-CoA. ATP + Hexadecanoic acid + CoA <=> AMP + Palmitoyl-CoA + Diphosphate (R01280, EC 6.2.1.3). Catalysed by long-chain-fatty-acid---CoA ligase: BOX17_13370.
* Hexadecanoyl-[acp] => 3-Oxostearoyl-[acp]. Hexadecanoyl-[acp] + Malonyl-[acyl-carrier protein] <=> 3-Oxostearoyl-[acp] + Acyl-carrier protein + CO2 (R07762, EC 2.3.1.179, 2.3.1.41). Catalysed by 3-oxoacyl-[acyl-carrier-protein] synthase I: BOX17_09145; 3-oxoacyl-[acyl-carrier-protein] synthase II: BOX17_01535.
* 3-Oxostearoyl-[acp] => (3R)-3-Hydroxyoctadecanoyl-[acyl-carrier protein]. 3-Oxostearoyl-[acp] + NADPH + H+ <=> (3R)-3-Hydroxyoctadecanoyl-[acyl-carrier protein] + NADP+ (R07763, EC 1.1.1.100). Catalysed by 3-oxoacyl-[acyl-carrier protein] reductase: fabG, BOX17_06905.
* (3R)-3-Hydroxyoctadecanoyl-[acyl-carrier protein] => (2E)-Octadecenoyl-[acp]. (3R)-3-Hydroxyoctadecanoyl-[acyl-carrier protein] <=> (2E)-Octadecenoyl-[acp] + H2O (R07764, EC 2.3.1.-, 4.2.1.-). Catalysed by 3-hydroxyacyl-[acyl-carrier-protein] dehydratase: BOX17_09995.

## Modules complete in this genome
* beta-Oxidation, acyl-CoA synthesis (M00086)
* Fatty acid biosynthesis, elongation (M00083)
* beta-Oxidation (M00087)
